One subsystem of AGORA2 Escherichia coli 10 0833, a genome-scale metabolic model of Escherichia coli 10 0833, version 2.01: 5 reactions and 6 genes.

reaction | equation | compartment | EC | gene rule | PMID
6-phospho-3-hexuloisomerase | D-arabino-6-Phospho-hex-3-ulose <-> D-Fructose 6-phosphate | cytosol | 5.3.1.27 | WP_001149589.1 or BD51_RS03570 | -
alpha,beta-Dihydroxyethyl-TPP:formaldehyde glycolaldehydetransferase | alpha,beta-Dihydroxyethyl-ThDP + formaldehyde <-> glycerone + H+ + Thiamine diphosphate | cytosol | - | WP_000006821.1 | -
D-Xylulose-5-phosphate:formaldehyde glycolaldehydetransferase | formaldehyde + D-xylulose 5-phosphate(2-) <-> glycerone + Glyceraldehyde 3-phosphate | cytosol | - | WP_000006821.1 | -
formaldehyde dehydrogenase | hydroxymethylglutathione + NAD+ <-> S-formylglutathionate(1-) + H+ + NADH | cytosol | 1.1.1, 1.1.1.284 | BD51_RS22580 or WP_000842102.1 | -
S-(hydroxymethyl)glutathione:NADP+ oxidoreductase | S-(hydroxymethyl)glutathione(1-) + NADP+ <-> S-formylglutathionate(1-) + H+ + NADPH | cytosol | 1.1.1.284 | WP_000646142.1 or (BD51_RS22580 or WP_000842102.1) | -

Genes: WP_001149589.1, BD51_RS03570, WP_000006821.1, BD51_RS22580, WP_000842102.1, WP_000646142.1

Subsystem: Methane metabolism